Urea cycle in Enterococcus faecalis T3
Subsystem of AGORA2 Enterococcus faecalis T3, a genome-scale metabolic model of Enterococcus faecalis T3, version 2.01. It holds 6 reactions and 8 genes.

1. L-Glutamate 5-Semialdehyde Dehydratase (Spontaneous) (G5SADs)
   L-Glutamate 5-semialdehyde => 1-Pyrroline-5-carboxylate + H2O + H+  (cytosol)

2. Glycine Amidinotransferase, Cytosolic (GLYAMDTRc), EC 2.1.4.1
   L-arginine + Glycine <=> guanidinoacetic acid + Ornithine  (cytosol)
   Genes: EFCG_RS10340

3. ornithine carbamoyltransferase (OCBT), EC 2.1.3.3
   Carbamoyl phosphate + Ornithine <=> L-citrulline + H+ + phosphate  (cytosol)
   Genes: 565638.4.1041_21.peg or 565638.4.1257_21.peg

4. L Citrulline N5 carbamoyldihydrolase (CITRHi)
   L-citrulline + H2O + 2 H+ => CO2 + Ammonium + Ornithine  (cytosol)
   Genes: EFCG_RS18585 or WP_002362384.1 or WP_002355051.1

5. Ornithine Decarboxylase (ORNDC), EC 4.1.1.17
   H+ + Ornithine => CO2 + Putrescine  (cytosol)
   Genes: WP_002361781.1 or EFCG_RS13455

6. Spermidine Synthase (SPMS), EC 2.5.1.16
   S-Adenosylmethioninamine + Putrescine => 5-Methylthioadenosine + H+ + Spermidine  (cytosol)